blankName (saracardoso/Metabolic_Models): Eicosanoid metabolism
Organism: Homo sapiens
30 reactions and 32 genes.

1. MAR08545, EC 1.13.11.-
   arachidonate + O2 → 12(R)-HPETE  (cytosol)
   Genes: ALOX12B

2. MAR08546
   (13E)-11alpha-hydroxy-9,15-dioxoprost-13-enoate + H+ + NADPH ⇌ NADP+ + prostaglandin E1  (cytosol)
   Genes: DHRS4 or CBR1 or CBR3

3. MAR08547
   H2O + leukotriene C4 → glycine + leukotriene F4  (cytosol) Closed in the default model.

4. MAR08552
   H2O + LTD4 ⇌ glycine + leukotriene E4  (cytosol)

5. MAR08549
   H2O + leukotriene F4 ⇌ glutamate + leukotriene E4  (cytosol)

6. MAR08550, EC 4.4.1.20
   GSH + leukotriene A4 → leukotriene C4  (endoplasmic reticulum)
   Genes: LTC4S Closed in the default model.

7. MAR08548, EC 2.3.2.2
   H2O + leukotriene C4 → glutamate + LTD4  (endoplasmic reticulum)
   Genes: GGT5 or GGT1 or GGTLC2 or GGT7 or GGT2P or GGTLC1 or GGT6 Closed in the default model.

8. MAR08554, EC 1.14.14.1
   arachidonate + H+ + NADPH + O2 → 12-hydroxy-arachidonate + H2O + NADP+  (endoplasmic reticulum)
   Genes: CYP2F1

9. MAR08555, EC 1.14.14.1
   arachidonate + H+ + NADPH + O2 → 18-hydroxy-arachidonate + H2O + NADP+  (endoplasmic reticulum)
   Genes: CYP4F8

10. MAR08556, EC 1.14.14.1
   arachidonate + H+ + NADPH + O2 → 10-HETE + H2O + NADP+  (endoplasmic reticulum)
   Genes: CYP4F12

11. MAR08557, EC 1.14.99.1
   arachidonate + H+ + NADPH + 2 O2 → H2O + NADP+ + prostaglandin H2  (cytosol)
   Genes: PTGS2 or PTGS1 Closed in the default model.

12. MAR08558, EC 1.14.99.1
   arachidonate + H+ + NADPH + 2 O2 → H2O + NADP+ + prostaglandin H2  (endoplasmic reticulum)
   Genes: PTGS2 or PTGS1 Closed in the default model.

13. MAR08559, EC 5.3.99.2
   prostaglandin D2 → prostaglandin H2  (endoplasmic reticulum)
   Genes: PTGDS or HPGDS Closed in the default model.

14. MAR08560, EC 5.3.99.3
   prostaglandin E2 → prostaglandin H2  (endoplasmic reticulum)
   Genes: PTGES3 or PTGES2 or PTGES Closed in the default model.

15. MAR08561
   20-OH-LTB4 + O2 → 20-COOH-LTB4 + H+ + H2O  (endoplasmic reticulum) Closed in the default model.

16. Cytochrome P450 Leukotriene B4 (MAR01575)
   20-OH-LTB4 + NADPH + 1.5 O2 → 20-COOH-LTB4 + 2 H2O + NADP+  (endoplasmic reticulum)
   Evidence: PMID 11160764, 2172735, 3001504 Closed in the default model.

17. RE2078M (MAR03016)
   prostaglandin E2 → H2O + prostaglandin A2  (mitochondria)
   Evidence: PMID 10200320, 234423 Closed in the default model.

18. Long-Chain-Fatty-Acid- Coenzyme A Ligase (MAR03801), EC 6.2.1.3
   6,7-dihydro-5-oxo-12-epi-LTB4 + ATP + CoA ⇌ 5-oxo-12(R)-hydroxy-eicosa-(8E,10E,14Z)-trienoyl-CoA + AMP + PPi  (mitochondria)
   Genes: ACSL4 or ACSL3 or ACSL1 or ACSL6 or ACSL5
   Evidence: PMID 9784915

19. Long-Chain-Fatty-Acid- Coenzyme A Ligase (MAR03803), EC 6.2.1.3
   6,7-dihydro-5-oxo-12-epi-LTB4 + ATP + CoA → 5-oxo-12(R)-hydroxy-eicosa-(8E,10E,14Z)-trienoyl-CoA + AMP + PPi  (endoplasmic reticulum)
   Genes: ACSL4 or ACSL3 or SLC27A2 or ACSL1 or ACSL6 or ACSL5
   Evidence: PMID 9784915 Closed in the default model.

20. Long-Chain-Fatty-Acid- Coenzyme A Ligase (MAR03805), EC 6.2.1.3
   6,7-dihydro-5-oxo-12-epi-LTB4 + ATP + CoA ⇌ 5-oxo-12(R)-hydroxy-eicosa-(8E,10E,14Z)-trienoyl-CoA + AMP + PPi  (peroxisome)
   Genes: ACSL4 or ACSL3 or SLC27A2 or ACSL1 or ACSL6 or ACSL5
   Evidence: PMID 9784915

21. RE3421R (MAR03836)
   prostaglandin J2 → delta-12-prostaglandin J2  (endoplasmic reticulum)
   Evidence: PMID 11786541, 8521498 Closed in the default model.

22. Leukotriene-B4 20-Monooxygenase (MAR03840), EC 1.14.13.30
   10,11-dihydro-12-epi-LTB4 + H+ + NADPH + O2 → 20-OH-10,11-dihydro-LTB4 + H2O + NADP+  (cytosol)
   Evidence: PMID 8244977, 9862787

23. Leukotriene-B4 20-Monooxygenase (MAR03842), EC 1.14.13.30
   H+ + NADPH + O2 + 10,11-dihydro-12-epi-LTB4 → 20-OH-10,11-dihydro-LTB4 + H2O + NADP+  (endoplasmic reticulum)
   Genes: CYP4F22 or CYP4F2 or CYP4F3
   Evidence: PMID 8244977, 9862787 Closed in the default model.

24. Long-Chain-Fatty-Acid- Coenzyme A Ligase (MAR03846), EC 6.2.1.3
   10,11-dihydro-12-epi-LTB4 + ATP + CoA ⇌ 10,11-dihydro-LTB4-CoA + AMP + PPi  (mitochondria)
   Genes: ACSL4 or ACSL3 or ACSL1 or ACSL6 or ACSL5
   Evidence: PMID 9784915

25. Long-Chain-Fatty-Acid- Coenzyme A Ligase (MAR03872), EC 6.2.1.3
   ATP + CoA + 10,11-dihydro-12-epi-LTB4 → 10,11-dihydro-LTB4-CoA + AMP + PPi  (endoplasmic reticulum)
   Genes: ACSL4 or ACSL3 or SLC27A2 or ACSL1 or ACSL6 or ACSL5
   Evidence: PMID 9784915 Closed in the default model.

26. Long-Chain-Fatty-Acid- Coenzyme A Ligase (MAR03874), EC 6.2.1.3
   10,11-dihydro-12-epi-LTB4 + ATP + CoA → 10,11-dihydro-LTB4-CoA + AMP + PPi  (peroxisome)
   Genes: ACSL4 or ACSL3 or SLC27A2 or ACSL1 or ACSL6 or ACSL5
   Evidence: PMID 9784915 Closed in the default model.

27. RE3452C (MAR03880)
   3 arachidonate + 5 H+ + 5 O2- → 3 12-peroxy-(5Z,8Z,10E,14Z)-eicosatetraenoate + 4 H2O  (cytosol)
   Evidence: PMID 2123555

28. RE3490C (MAR03898), EC 3.1.2.2
   15(S)-HPETE → 15(S)-HEPE + H2O  (cytosol)
   Evidence: PMID 11034610 Closed in the default model.

29. Formation of 15-Keto-Prostaglandin F2A (MAR09934), EC 1.1.1.141, 1.1.1.196
   NAD+ + prostaglandin F2alpha ⇌ H+ + NADH + 15-Keto-Prostaglandin F2A  (cytosol)
   Genes: HPGD
   Evidence: PMID 21962087

30. Formation of Thromboxane B2 (MAR10406)
   H2O + thromboxane A2 ⇌ thromboxane B2  (cytosol)
   Evidence: PMID 21962087